AGORA2 Salmonella enterica subsp enterica serovar Agona str 07 O 05: Transport, periplasmatic (part 2 of 2)
Organism: Salmonella enterica subsp enterica serovar Agona str 07 O 05
434 reactions.

215. Gly-Cys diffusion extracellular to periplasm (GLYCYStex)
   Gly-Cys [extracellular space] <=> Gly-Cys [periplasm]

216. Gly-Cys ABC transporter, periplasmatic (GLYCYSabcpp)
   ATP [cytosol] + Gly-Cys [periplasm] + H2O [cytosol] => ADP [cytosol] + Gly-Cys [cytosol] + H+ [cytosol] + phosphate [cytosol]

217. Glycerol diffusion extracellular to periplasm (GLYCtex)
   Glycerol [extracellular space] <=> Glycerol [periplasm]

218. Glycerol Transport via Channel, periplasmatic (GLYCtpp)
   Glycerol [cytosol] <=> Glycerol [periplasm]

219. Glycyl-L-glutamine diffusion extracellular to periplasm (GLYGLNtex)
   Glycyl-L-glutamine [extracellular space] <=> Glycyl-L-glutamine [periplasm]

220. Glycyl-L-glutamine transport via ABC system, periplasmatic (GLYGLNabcpp)
   ATP [cytosol] + Glycyl-L-glutamine [periplasm] + H2O [cytosol] => ADP [cytosol] + Glycyl-L-glutamine [cytosol] + H+ [cytosol] + phosphate [cytosol]

221. Glycyl-L-glutamate diffusion extracellular to periplasm (GLYGLUtex)
   Glycyl-L-glutamate [extracellular space] <=> Glycyl-L-glutamate [periplasm]

222. Glycyl-L-glutamate transport via ABC system, periplasmatic (GLYGLUabcpp)
   ATP [cytosol] + Glycyl-L-glutamate [periplasm] + H2O [cytosol] => ADP [cytosol] + Glycyl-L-glutamate [cytosol] + H+ [cytosol] + phosphate [cytosol]

223. Glycylleucine diffusion extracellular to periplasm (GLYLEUtex)
   Glycylleucine [extracellular space] <=> Glycylleucine [periplasm]

224. Transport of Glycylleucine by the Apical Pept1 Amino Acid Transporters, periplasmatic (GLYLEUPEPT1tcpp)
   Glycylleucine [periplasm] + H+ [periplasm] => Glycylleucine [cytosol] + H+ [cytosol]

225. Glycyl-L-methionine diffusion extracellular to periplasm (GLYMETtex)
   Glycyl-L-methionine [extracellular space] <=> Glycyl-L-methionine [periplasm]

226. Glycyl-L-methionine transport via ABC system, periplasmatic (GLYMETabcpp)
   ATP [cytosol] + Glycyl-L-methionine [periplasm] + H2O [cytosol] => ADP [cytosol] + Glycyl-L-methionine [cytosol] + H+ [cytosol] + phosphate [cytosol]

227. Glycylphenylalanine diffusion extracellular to periplasm (GLYPHEtex)
   Glycylphenylalanine [extracellular space] <=> Glycylphenylalanine [periplasm]

228. Glycyl-L-phenylalanine transport via ABC system, periplasmatic (GLYPHEabcpp)
   ATP [cytosol] + Glycylphenylalanine [periplasm] + H2O [cytosol] => ADP [cytosol] + Glycylphenylalanine [cytosol] + H+ [cytosol] + phosphate [cytosol]

229. Glycylproline diffusion extracellular to periplasm (GLYPROtex)
   Glycylproline [extracellular space] <=> Glycylproline [periplasm]

230. Glycyl-L-proline transport via ABC system, periplasmatic (GLYPROabcpp)
   ATP [cytosol] + Glycylproline [periplasm] + H2O [cytosol] => ADP [cytosol] + Glycylproline [cytosol] + H+ [cytosol] + phosphate [cytosol]

231. Glycyl-L-tyrosine diffusion extracellular to periplasm (GLYTYRtex)
   Glycyl-L-tyrosine [extracellular space] <=> Glycyl-L-tyrosine [periplasm]

232. Glycyl-L-tyrosine transport via ABC system, periplasmatic (GLYTYRabcpp)
   ATP [cytosol] + Glycyl-L-tyrosine [periplasm] + H2O [cytosol] => ADP [cytosol] + Glycyl-L-tyrosine [cytosol] + H+ [cytosol] + phosphate [cytosol]

233. Glycine diffusion extracellular to periplasm (GLYtex)
   Glycine [extracellular space] <=> Glycine [periplasm]

234. Glycine Reversible Transport via Proton Symport, periplasmatic (GLYt2rpp)
   Glycine [periplasm] + H+ [periplasm] <=> Glycine [cytosol] + H+ [cytosol]

235. Guanosine diffusion extracellular to periplasm (GSNtex)
   Guanosine [extracellular space] <=> Guanosine [periplasm]

236. Guanosine Transport in via Proton Symport Reversible, periplasmatic (GSNt2rpp)
   Guanosine [periplasm] + H+ [periplasm] <=> Guanosine [cytosol] + H+ [cytosol]

237. Water diffusion extracellular to periplasm (H2Otex)
   H2O [extracellular space] <=> H2O [periplasm]

238. H2O Transport via Diffusion, periplasmatic (H2Otpp)
   H2O [periplasm] <=> H2O [cytosol]

239. Hydrogen sulfide diffusion extracellular to periplasm (H2Stex)
   Hydrogen sulfide [extracellular space] <=> Hydrogen sulfide [periplasm]

240. h2s transport (diffusion), periplasmatic (H2Stpp)
   Hydrogen sulfide [periplasm] <=> Hydrogen sulfide [cytosol]

241. Hexadecanoate (n-C16:0) diffusion extracellular to periplasm (HDCAtex)
   Hexadecanoate (n-C16:0) [extracellular space] <=> Hexadecanoate (n-C16:0) [periplasm]

242. Hexadecanoate transport via proton symport, periplasmatic (HDCAt2pp)
   H+ [periplasm] + Hexadecanoate (n-C16:0) [periplasm] => H+ [cytosol] + Hexadecanoate (n-C16:0) [cytosol]

243. Mercury (Hg+2) ABC transporter, periplasmatic (HG2abcpp)
   ATP [cytosol] + H2O [cytosol] + Hg2+ [cytosol] => ADP [cytosol] + H+ [cytosol] + Hg2+ [periplasm] + phosphate [cytosol]

244. Hg2+ diffusion extracellular to periplasm (HG2tex)
   Hg2+ [extracellular space] <=> Hg2+ [periplasm]

245. L-histidine diffusion extracellular to periplasm (HIS_Ltex)
   L-histidine [extracellular space] <=> L-histidine [periplasm]

246. Transport of L-Histidine by Y+ Transporter, periplasmatic (HISCAT1pp)
   L-histidine [cytosol] <=> L-histidine [periplasm]

247. L-histidine transport via ABC system, periplasmatic (HISabcpp), EC 3.6.3.21
   ATP [cytosol] + H2O [cytosol] + L-histidine [periplasm] => ADP [cytosol] + H+ [cytosol] + L-histidine [cytosol] + phosphate [cytosol]

248. L histidine transport in via proton symport, periplasmatic (HISt2pp)
   H+ [periplasm] + L-histidine [periplasm] => H+ [cytosol] + L-histidine [cytosol]

249. Hypoxanthine diffusion extracellular to periplasm (HXANtex)
   Hypoxanthine [extracellular space] <=> Hypoxanthine [periplasm]

250. Hypoxanthine transport irreversible, periplasmatic (HYXNtipp)
   Hypoxanthine [periplasm] => Hypoxanthine [cytosol]

251. proton diffusion extracellular to periplasm (Htex)
   H+ [extracellular space] <=> H+ [periplasm]

252. L-Idonate diffusion extracellular to periplasm (IDON_Ltex)
   L-Idonate [extracellular space] <=> L-Idonate [periplasm]

253. L-idonate transport via proton symport, reversible, periplasmatic (IDONt2rpp), EC 3.6.3
   H+ [periplasm] + L-Idonate [periplasm] <=> H+ [cytosol] + L-Idonate [cytosol]

254. L-isoleucine diffusion extracellular to periplasm (ILE_Ltex)
   L-isoleucine [extracellular space] <=> L-isoleucine [periplasm]

255. L-isoleucine transport via ABC system, periplasmatic (ILEabcpp)
   ATP [cytosol] + H2O [cytosol] + L-isoleucine [periplasm] => ADP [cytosol] + H+ [cytosol] + L-isoleucine [cytosol] + phosphate [cytosol]

256. L-isoleucine reversible transport via proton symport, periplasmatic (ILEt2rpp)
   H+ [periplasm] + L-isoleucine [periplasm] <=> H+ [cytosol] + L-isoleucine [cytosol]

257. myo-inositol diffusion extracellular to periplasm (INOSTtex)
   myo-inositol [extracellular space] <=> myo-inositol [periplasm]

258. Transport of Inositol via Proton Symport, periplasmatic (INSTt2rpp)
   H+ [periplasm] + myo-inositol [periplasm] <=> H+ [cytosol] + myo-inositol [cytosol]

259. Inosine diffusion extracellular to periplasm (INStex)
   Inosine [extracellular space] <=> Inosine [periplasm]

260. Inosine Transport in via Proton Symport, Reversible, periplasmatic (INSt2pp)
   H+ [periplasm] + Inosine [periplasm] <=> H+ [cytosol] + Inosine [cytosol]

261. Isoniazid diffusion extracellular to periplasm (ISNZDtex)
   Isoniazid [extracellular space] <=> Isoniazid [periplasm]

262. Isoniazid permease, periplasmatic (ISNZDppp)
   Isoniazid [periplasm] <=> Isoniazid [cytosol]

263. potassium diffusion extracellular to periplasm (Ktex)
   potassium [extracellular space] <=> potassium [periplasm]

264. potassium transport via uniport reversible (facilitated diffusion), periplasmatic (Kt1rpp)
   potassium [periplasm] <=> potassium [cytosol]

265. potassium proton antiporter irreversible, periplasmatic (Kt3pp)
   H+ [periplasm] + potassium [cytosol] => H+ [cytosol] + potassium [periplasm]

266. D-lactate diffusion extracellular to periplasm (LAC_Dtex)
   D-lactate [extracellular space] <=> D-lactate [periplasm]

267. D-Lactate Transport via Proton Symport, periplasmatic (D_LACt2pp)
   H+ [periplasm] + D-lactate [periplasm] <=> H+ [cytosol] + D-lactate [cytosol]

268. L-lactate diffusion extracellular to periplasm (LAC_Ltex)
   L-lactate [extracellular space] <=> L-lactate [periplasm]

269. L-Lactate Reversible Transport via Proton Symport, periplasmatic (L_LACt2rpp)
   H+ [periplasm] + L-lactate [periplasm] <=> H+ [cytosol] + L-lactate [cytosol]

270. L-leucine diffusion extracellular to periplasm (LEU_Ltex)
   L-leucine [extracellular space] <=> L-leucine [periplasm]

271. L-leucine transport via ABC system, periplasmatic (LEUabcpp)
   ATP [cytosol] + H2O [cytosol] + L-leucine [periplasm] => ADP [cytosol] + H+ [cytosol] + L-leucine [cytosol] + phosphate [cytosol]

272. L-leucine reversible transport via proton symport, periplasmatic (LEUt2rpp)
   H+ [periplasm] + L-leucine [periplasm] <=> H+ [cytosol] + L-leucine [cytosol]

273. Glycodeoxycholic Acid diffusion extracellular to periplasm (M01989tex)
   Glycodeoxycholic Acid [extracellular space] <=> Glycodeoxycholic Acid [periplasm]

274. Maltohexaose diffusion extracellular to periplasm (MALTHXtex)
   Maltohexaose [extracellular space] <=> Maltohexaose [periplasm]

275. maltohexaose transport via ABC system, periplasmatic (MALTHXabcpp)
   ATP [cytosol] + H2O [cytosol] + Maltohexaose [periplasm] => ADP [cytosol] + H+ [cytosol] + Maltohexaose [cytosol] + phosphate [cytosol]

276. maltotriose diffusion extracellular to periplasm (MALTTRtex)
   maltotriose [extracellular space] <=> maltotriose [periplasm]

277. Maltotriose transport via ABC system, periplasmatic (MALTTRabcpp), EC 3.6.3
   ATP [cytosol] + H2O [cytosol] + maltotriose [periplasm] => ADP [cytosol] + H+ [cytosol] + maltotriose [cytosol] + phosphate [cytosol]

278. Maltose diffusion extracellular to periplasm (MALTtex)
   Maltose [extracellular space] <=> Maltose [periplasm]

279. maltose transport via ABC system, periplasmatic (MALTabcpp), EC 3.6.3.19
   ATP [cytosol] + H2O [cytosol] + Maltose [periplasm] => ADP [cytosol] + H+ [cytosol] + Maltose [cytosol] + phosphate [cytosol]

280. maltose transport via PEP:Pyr PTS, periplasmatic (MALTptspp)
   Maltose [periplasm] + Phosphoenolpyruvate [cytosol] => Maltose 6-phosphate [cytosol] + Pyruvate [cytosol]

281. (S)-malate(2-) diffusion extracellular to periplasm (MAL_Ltex)
   L-malate [extracellular space] <=> L-malate [periplasm]

282. na1[c]/malate symporter, periplasmatic (MALNAtpp)
   L-malate [periplasm] + Sodium [periplasm] <=> L-malate [cytosol] + Sodium [cytosol]

283. L-malate reversible transport via proton symport, periplasmatic (MALt2rpp)
   H+ [periplasm] + L-malate [periplasm] <=> H+ [cytosol] + L-malate [cytosol]

284. Malate transport via proton symport (2 H), periplasmatic (MALt2_2pp)
   2 H+ [periplasm] + L-malate [periplasm] => 2 H+ [cytosol] + L-malate [cytosol]

285. D-Mannose 6-phosphate diffusion extracellular to periplasm (MAN6Ptex)
   D-Mannose 6-phosphate [extracellular space] <=> D-Mannose 6-phosphate [periplasm]

286. Mannose-6-phosphate transport via phosphate antiport, periplasmatic (MAN6Pt6_2pp)
   D-Mannose 6-phosphate [periplasm] + 2 phosphate [cytosol] => D-Mannose 6-phosphate [cytosol] + 2 phosphate [periplasm]

287. mannotriose (beta-1,4) diffusion extracellular to periplasm (MANTRtex)
   mannotriose (beta-1,4) [extracellular space] <=> mannotriose (beta-1,4) [periplasm]

288. mannotriose transport via ABC transporter, periplasmatic (MANTRabcpp)
   ATP [cytosol] + H2O [cytosol] + mannotriose (beta-1,4) [periplasm] => ADP [cytosol] + H+ [cytosol] + mannotriose (beta-1,4) [cytosol] + phosphate [cytosol]

289. D-Mannose diffusion extracellular to periplasm (MANtex)
   D-Mannose [extracellular space] <=> D-Mannose [periplasm]

290. mannose transport via ABC transporter, periplasmatic (MANabcpp)
   ATP [cytosol] + H2O [cytosol] + D-Mannose [periplasm] => ADP [cytosol] + H+ [cytosol] + D-Mannose [cytosol] + phosphate [cytosol]

291. D-mannose transport via PEP:Pyr PTS, periplasmatic (MANptspp)
   D-Mannose [periplasm] + Phosphoenolpyruvate [cytosol] => D-Mannose 6-phosphate [cytosol] + Pyruvate [cytosol]

292. Melibiose diffusion extracellular to periplasm (MELIBtex)
   Melibiose [extracellular space] <=> Melibiose [periplasm]

293. melibiose transport via ABC system (import), periplasmatic (MELIBabcpp)
   ATP [cytosol] + H2O [cytosol] + Melibiose [periplasm] => ADP [cytosol] + H+ [cytosol] + Melibiose [cytosol] + phosphate [cytosol]

294. Melibiose transport in via symport, reversible, periplasmatic (MELIBt2rpp)
   H+ [periplasm] + Melibiose [periplasm] <=> H+ [cytosol] + Melibiose [cytosol]

295. methanol diffusion extracellular to periplasm (MEOHtex)
   methanol [extracellular space] <=> methanol [periplasm]

296. Methanol Diffusion, periplasmatic (MEOHt2pp)
   methanol [periplasm] <=> methanol [cytosol]

297. L-methionyl-L-alanine diffusion extracellular to periplasm (METALAtex)
   L-methionyl-L-alanine [extracellular space] <=> L-methionyl-L-alanine [periplasm]

298. L-methionyl-L-alanine transport via ABC system, periplasmatic (METALAabcpp)
   ATP [cytosol] + H2O [cytosol] + L-methionyl-L-alanine [periplasm] => ADP [cytosol] + H+ [cytosol] + L-methionyl-L-alanine [cytosol] + phosphate [cytosol]

299. L-methionine-R-sulfoxide diffusion extracellular to periplasm (METSOX_R_Ltex)
   L-methionine-R-sulfoxide [extracellular space] <=> L-methionine-R-sulfoxide [periplasm]

300. L-methionine R-oxide transport via ABC system, periplasmatic (METSOX2abcpp)
   ATP [cytosol] + H2O [cytosol] + L-methionine-R-sulfoxide [periplasm] => ADP [cytosol] + H+ [cytosol] + L-methionine-R-sulfoxide [cytosol] + phosphate [cytosol]

301. L-Methionine Sulfoxide diffusion extracellular to periplasm (METSOX_S_Ltex)
   L-Methionine Sulfoxide [extracellular space] <=> L-Methionine Sulfoxide [periplasm]

302. L-methionine S-oxide transport via ABC system, periplasmatic (METSOX1abcpp)
   ATP [cytosol] + H2O [cytosol] + L-Methionine Sulfoxide [periplasm] => ADP [cytosol] + H+ [cytosol] + L-Methionine Sulfoxide [cytosol] + phosphate [cytosol]

303. D-Methionine diffusion extracellular to periplasm (MET_Dtex)
   D-Methionine [extracellular space] <=> D-Methionine [periplasm]

304. D-methionine transport via ABC system, periplasmatic (METDabcpp)
   ATP [cytosol] + H2O [cytosol] + D-Methionine [periplasm] => ADP [cytosol] + H+ [cytosol] + D-Methionine [cytosol] + phosphate [cytosol]

305. L-methionine diffusion extracellular to periplasm (MET_Ltex)
   L-methionine [extracellular space] <=> L-methionine [periplasm]

306. L-methionine transport via ABC system, periplasmatic (METabcpp)
   ATP [cytosol] + H2O [cytosol] + L-methionine [periplasm] => ADP [cytosol] + H+ [cytosol] + L-methionine [cytosol] + phosphate [cytosol]

307. magnesium diffusion extracellular to periplasm (MG2tex)
   magnesium [extracellular space] <=> magnesium [periplasm]

308. magnesium transport via ABC system, periplasmatic (MG2abcpp)
   ATP [cytosol] + H2O [cytosol] + magnesium [periplasm] => ADP [cytosol] + H+ [cytosol] + magnesium [cytosol] + phosphate [cytosol]

309. magnesium transport in/out via permease (no H+), periplasmatic (MGt5pp)
   magnesium [cytosol] <=> magnesium [periplasm]

310. Menaquinone Secretion/ Uptake (Menaquinone 8), periplasmatic (MK8tpp)
   Menaquinone 8 [cytosol] <=> Menaquinone 8 [periplasm]

311. Menaquinone 8 diffusion extracellular to periplasm (MQN8tex)
   Menaquinone 8 [extracellular space] <=> Menaquinone 8 [periplasm]

312. Mn2+ diffusion extracellular to periplasm (MN2tex)
   Mn2+ [extracellular space] <=> Mn2+ [periplasm]

313. manganese transport via ABC system, periplasmatic (MNabcpp)
   ATP [cytosol] + H2O [cytosol] + Mn2+ [periplasm] => ADP [cytosol] + H+ [cytosol] + Mn2+ [cytosol] + phosphate [cytosol]

314. manganese transport in via proton symport, periplasmatic (MNt2pp)
   H+ [periplasm] + Mn2+ [periplasm] => H+ [cytosol] + Mn2+ [cytosol]

315. D-Mannitol diffusion extracellular to periplasm (MNLtex)
   D-Mannitol [extracellular space] <=> D-Mannitol [periplasm]

316. mannitol transport via PEP:Pyr PTS, periplasmatic (MNLptspp)
   D-Mannitol [periplasm] + Phosphoenolpyruvate [cytosol] => D-Mannitol 1-phosphate [cytosol] + Pyruvate [cytosol]

317. Sodium diffusion extracellular to periplasm (NA1tex)
   Sodium [extracellular space] <=> Sodium [periplasm]

318. sodium transport out via proton antiport, periplasmatic (NAt3pp)
   H+ [periplasm] + Sodium [cytosol] => H+ [cytosol] + Sodium [periplasm]

319. Nitrosochloramphenicol diffusion extracellular to periplasm (NCHLPHNCLtex)
   Nitrosochloramphenicol [extracellular space] <=> Nitrosochloramphenicol [periplasm]

320. Transport of Ammonium ion, periplasmatic (NH4tbpp)
   Ammonium [periplasm] <=> Ammonium [cytosol]

321. Ammonium diffusion extracellular to periplasm (NH4tex)
   Ammonium [extracellular space] <=> Ammonium [periplasm]

322. nickel diffusion extracellular to periplasm (NI2tex)
   nickel [extracellular space] <=> nickel [periplasm]

323. nickel transport via ABC system, periplasmatic (NIabcpp)
   ATP [cytosol] + H2O [cytosol] + nickel [periplasm] => ADP [cytosol] + H+ [cytosol] + nickel [cytosol] + phosphate [cytosol]

324. NMN diffusion extracellular to periplasm (NMNtex)
   NMN [extracellular space] <=> NMN [periplasm]

325. NMN permease, periplasmatic (NMNPpp)
   NMN [periplasm] => NMN [cytosol]

326. Nitrite diffusion extracellular to periplasm (NO2tex)
   Nitrite [extracellular space] <=> Nitrite [periplasm]

327. nitrite transport in via proton symport, irreversible, periplasmatic (NO2t2pp)
   H+ [periplasm] + Nitrite [periplasm] => H+ [cytosol] + Nitrite [cytosol]

328. nitrate transport in via nitrite antiport, periplasmatic (NO3t7pp)
   Nitrite [cytosol] + Nitrate [periplasm] => Nitrite [periplasm] + Nitrate [cytosol]

329. Nitrate diffusion extracellular to periplasm (NO3tex)
   Nitrate [extracellular space] <=> Nitrate [periplasm]

330. nitrate transport in via proton symport, periplasmatic (NO3t2pp)
   H+ [periplasm] + Nitrate [periplasm] => H+ [cytosol] + Nitrate [cytosol]

331. Nitrazepam, Benzalin, Neozepam diffusion extracellular to periplasm (NZPtex)
   Nitrazepam, Benzalin, Neozepam [extracellular space] <=> Nitrazepam, Benzalin, Neozepam [periplasm]

332. O2 transport in via diffusion, periplasmatic (O2t5ipp)
   O2 [periplasm] => O2 [cytosol]

333. O2 diffusion extracellular to periplasm (O2tex)
   O2 [extracellular space] <=> O2 [periplasm]

334. Oxaloacetate diffusion extracellular to periplasm (OAAtex), EC 5.3.2.2
   Oxaloacetate [extracellular space] <=> Oxaloacetate [periplasm]

335. Oxaloacetate transport in via proton symport reversible, periplasmatic (OAAt2rpp)
   H+ [periplasm] + Oxaloacetate [periplasm] <=> H+ [cytosol] + Oxaloacetate [cytosol]

336. octadecanoate (n-C18:0) diffusion extracellular to periplasm (OCDCAtex)
   octadecanoate (n-C18:0) [extracellular space] <=> octadecanoate (n-C18:0) [periplasm]

337. Octadecanoate transport via proton symport, periplasmatic (OCDCAt2pp)
   H+ [periplasm] + octadecanoate (n-C18:0) [periplasm] => H+ [cytosol] + octadecanoate (n-C18:0) [cytosol]

338. Oxalate secretion by diffusion, periplasmatic (OXAtepp)
   oxalate(2-) [cytosol] => oxalate(2-) [periplasm]

339. oxalate(2-) diffusion extracellular to periplasm (OXAtex)
   oxalate(2-) [extracellular space] <=> oxalate(2-) [periplasm]

340. Lead diffusion extracellular to periplasm (PBtex)
   Lead [extracellular space] <=> Lead [periplasm]

341. Lead (Pb+2) ABC transporter, periplasmatic (PBtpp)
   ATP [cytosol] + H2O [cytosol] + Lead [cytosol] => ADP [cytosol] + H+ [cytosol] + Lead [periplasm] + phosphate [cytosol]

342. p-Cresol diffusion extracellular to periplasm (PCRESOLtex)
   p-Cresol [extracellular space] <=> p-Cresol [periplasm]

343. p-cresol transport via proton symport, periplasmatic (PCRESOLt2rpp)
   H+ [periplasm] + p-Cresol [periplasm] <=> H+ [cytosol] + p-Cresol [cytosol]

344. Protoheme diffusion extracellular to periplasm (PHEMEtex)
   Protoheme [extracellular space] <=> Protoheme [periplasm]

345. Heme transport via ABC system, periplasmatic (HEMEtipp)
   ATP [cytosol] + H2O [cytosol] + Protoheme [periplasm] => ADP [cytosol] + H+ [cytosol] + Protoheme [cytosol] + phosphate [cytosol]

346. L-phenylalanine diffusion extracellular to periplasm (PHE_Ltex)
   L-phenylalanine [extracellular space] <=> L-phenylalanine [periplasm]

347. L-phenylalanine transport via proton symport, periplasmatic (PHEt2pp)
   H+ [periplasm] + L-phenylalanine [periplasm] => H+ [cytosol] + L-phenylalanine [cytosol]

348. Transport of L-Phenylalanine  via Diffusion, periplasmatic (PHEtecpp)
   L-phenylalanine [periplasm] <=> L-phenylalanine [cytosol]

349. Pimelate diffusion extracellular to periplasm (PIMEtex)
   Pimelate [extracellular space] <=> Pimelate [periplasm]

350. pimelate transport via diffusion, reversible, periplasmatic (PIMEtrpp)
   Pimelate [periplasm] <=> Pimelate [cytosol]

351. phosphate transport via ABC system, periplasmatic (PIabcpp)
   ATP [cytosol] + H2O [cytosol] + phosphate [periplasm] => ADP [cytosol] + H+ [cytosol] + 2 phosphate [cytosol]

352. PIt6b irreversible, periplasmatic (PIt6bipp)
   H+ [periplasm] + phosphate [periplasm] => H+ [cytosol] + phosphate [cytosol]

353. PIt7ir, periplasmatic (PIt7irpp)
   3 Sodium [periplasm] + phosphate [periplasm] => 3 Sodium [cytosol] + phosphate [cytosol]

354. hydrogenphosphate diffusion extracellular to periplasm (PItex)
   phosphate [extracellular space] <=> phosphate [periplasm]

355. (R)-Pantothenate diffusion extracellular to periplasm (PNTO_Rtex)
   (R)-Pantothenate [extracellular space] <=> (R)-Pantothenate [periplasm]

356. Pantothenate sodium symporter, periplasmatic (PNTOt4pp)
   Sodium [periplasm] + (R)-Pantothenate [periplasm] => Sodium [cytosol] + (R)-Pantothenate [cytosol]

357. Propionate transport via proton symport reversible, periplasmatic (PPAt2rpp)
   H+ [cytosol] + Propionate [cytosol] <=> H+ [periplasm] + Propionate [periplasm]

358. propionate diffusion extracellular to periplasm (PPAtex)
   Propionate [extracellular space] <=> Propionate [periplasm]

359. Diphosphate exporter, periplasmatic (PPItepp)
   Diphosphate [cytosol] => Diphosphate [periplasm]

360. Diphosphate diffusion extracellular to periplasm (PPItex)
   Diphosphate [extracellular space] <=> Diphosphate [periplasm]

361. Phenylpropanoate diffusion extracellular to periplasm (PPPNtex)
   Phenylpropanoate [extracellular space] <=> Phenylpropanoate [periplasm]

362. 3-phenylpropionate transport via proton symport, reversible, periplasmatic (PPPNt2rpp)
   H+ [periplasm] + Phenylpropanoate [periplasm] <=> H+ [cytosol] + Phenylpropanoate [cytosol]

363. L-proline diffusion extracellular to periplasm (PRO_Ltex)
   L-proline [extracellular space] <=> L-proline [periplasm]

364. Transport of Proline via Pat4, periplasmatic (PROPAT4tepp)
   L-proline [periplasm] <=> L-proline [cytosol]

365. L-proline transport via ABC system, periplasmatic (PROabcpp)
   ATP [cytosol] + H2O [cytosol] + L-proline [periplasm] => ADP [cytosol] + H+ [cytosol] + phosphate [cytosol] + L-proline [cytosol]

366. L proline transport in via proton symport, periplasmatic (PROt2pp)
   H+ [periplasm] + L-proline [periplasm] => H+ [cytosol] + L-proline [cytosol]

367. Na+/Proline-L Symporter, periplasmatic (PROt4pp)
   Sodium [periplasm] + L-proline [periplasm] => Sodium [cytosol] + L-proline [cytosol]

368. Putrescine diffusion extracellular to periplasm (PTRCtex)
   Putrescine [extracellular space] <=> Putrescine [periplasm]

369. Putrescine-ABC transport, periplasmatic (PTRCabcpp), EC 3.6.3.31
   ATP [cytosol] + H2O [cytosol] + Putrescine [periplasm] => ADP [cytosol] + H+ [cytosol] + phosphate [cytosol] + Putrescine [cytosol]

370. putrescine transport in via proton symport, periplasmatic (PTRCt2pp)
   H+ [periplasm] + Putrescine [periplasm] => H+ [cytosol] + Putrescine [cytosol]

371. pyruvate diffusion extracellular to periplasm (PYRtex)
   Pyruvate [extracellular space] <=> Pyruvate [periplasm]

372. D-ribose diffusion extracellular to periplasm (RIB_Dtex)
   D-ribose [extracellular space] <=> D-ribose [periplasm]

373. D-ribose transport via ABC system, periplasmatic (RIBabcpp), EC 3.6.3.17
   ATP [cytosol] + H2O [cytosol] + D-ribose [periplasm] => ADP [cytosol] + H+ [cytosol] + phosphate [cytosol] + D-ribose [cytosol]

374. D-ribose transport out via ABC system, periplasmatic (RIBABCtepp)
   ATP [cytosol] + H2O [cytosol] + D-ribose [cytosol] => ADP [cytosol] + H+ [cytosol] + phosphate [cytosol] + D-ribose [periplasm]

375. L-Rhamnose diffusion extracellular to periplasm (RMNtex)
   L-Rhamnose [extracellular space] <=> L-Rhamnose [periplasm]

376. L-rhamnose transport via proton symport, periplasmatic (RMNt2pp)
   H+ [periplasm] + L-Rhamnose [periplasm] <=> H+ [cytosol] + L-Rhamnose [cytosol]

377. Salicin diffusion extracellular to periplasm (SALCNtex)
   Salicin [extracellular space] <=> Salicin [periplasm]

378. salicin transport via PEP:Pyr PTS, periplasmatic (SALCptspp)
   Phosphoenolpyruvate [cytosol] + Salicin [periplasm] => Pyruvate [cytosol] + Salicin 6-phosphate [cytosol]

379. D-glucitol diffusion extracellular to periplasm (SBT_Dtex)
   D-glucitol [extracellular space] <=> D-glucitol [periplasm]

380. D sorbitol transport via PEPPyr PTS, periplasmatic (SBTptspp)
   Phosphoenolpyruvate [cytosol] + D-glucitol [periplasm] => Pyruvate [cytosol] + D-Sorbitol 6-phosphate [cytosol]

381. D sorbitol transport in via proton symport, periplasmatic (SBTt6pp)
   H+ [periplasm] + D-glucitol [periplasm] <=> H+ [cytosol] + D-glucitol [cytosol]

382. selenite diffusion extracellular to periplasm (SELNItex)
   selenite [extracellular space] <=> selenite [periplasm]

383. selenate diffusion extracellular to periplasm (SELtex)
   selenate [extracellular space] <=> selenate [periplasm]

384. D-serine diffusion extracellular to periplasm (SER_Dtex)
   D-serine [extracellular space] <=> D-serine [periplasm]

385. d_Serine transport via proton symport, periplasmatic (DSERt2rpp)
   H+ [periplasm] + D-serine [periplasm] <=> H+ [cytosol] + D-serine [cytosol]

386. L-serine diffusion extracellular to periplasm (SER_Ltex)
   L-serine [extracellular space] <=> L-serine [periplasm]

387. Major Facilitator (Mfs) Tcdb:2.A.18.8.1, periplasmatic (r2471pp)
   H+ [periplasm] + L-serine [periplasm] => H+ [cytosol] + L-serine [cytosol]

388. Major Facilitator (Mfs) Tcdb:2.A.1.44.1, periplasmatic (r2526pp)
   L-serine [periplasm] <=> L-serine [cytosol]

389. Siroheme diffusion extracellular to periplasm (SHEMEtex)
   Siroheme [extracellular space] <=> Siroheme [periplasm]

390. Siroheme transport via ABC system, periplasmatic (SHEMEabcpp)
   ATP [cytosol] + H2O [cytosol] + Siroheme [periplasm] => ADP [cytosol] + H+ [cytosol] + phosphate [cytosol] + Siroheme [cytosol]

391. sulfate diffusion extracellular to periplasm (SO4tex)
   sulfate [extracellular space] <=> sulfate [periplasm]

392. sulfate transport via ABC system, periplasmatic (SULabcpp), EC 3.6.3.25
   ATP [cytosol] + H2O [cytosol] + sulfate [periplasm] => ADP [cytosol] + H+ [cytosol] + phosphate [cytosol] + sulfate [cytosol]

393. Spermidine diffusion extracellular to periplasm (SPMDtex)
   Spermidine [extracellular space] <=> Spermidine [periplasm]

394. spermidine transport via ABC system, periplasmatic (SPMDabcpp), EC 3.6.3.31
   ATP [cytosol] + H2O [cytosol] + Spermidine [periplasm] => ADP [cytosol] + H+ [cytosol] + phosphate [cytosol] + Spermidine [cytosol]

395. Sucrose diffusion extracellular to periplasm (SUCRtex)
   Sucrose [extracellular space] <=> Sucrose [periplasm]

396. sucrose transport via PEP:Pyr PTS, periplasmatic (SUCptspp)
   Phosphoenolpyruvate [cytosol] + Sucrose [periplasm] => Pyruvate [cytosol] + Sucrose 6-phosphate [cytosol]

397. Taurine diffusion extracellular to periplasm (TAURtex)
   Taurine [extracellular space] <=> Taurine [periplasm]

398. Taurocholate diffusion extracellular to periplasm (TCHOLAtex)
   taurocholate [extracellular space] <=> taurocholate [periplasm]

399. taurochenodeoxycholate diffusion extracellular to periplasm (TDCHOLAtex)
   taurochenodeoxycholate [extracellular space] <=> taurochenodeoxycholate [periplasm]

400. Taurodeoxycholic acid diffusion extracellular to periplasm (TDECHOLAtex)
   Taurodeoxycholic acid [extracellular space] <=> Taurodeoxycholic acid [periplasm]

401. Thiamin diffusion extracellular to periplasm (THMtex)
   Thiamin [extracellular space] <=> Thiamin [periplasm]

402. thiamine transport via ABC system, periplasmatic (THMabcpp)
   ATP [cytosol] + H2O [cytosol] + Thiamin [periplasm] => ADP [cytosol] + H+ [cytosol] + phosphate [cytosol] + Thiamin [cytosol]

403. L-threonine diffusion extracellular to periplasm (THR_Ltex)
   L-threonine [extracellular space] <=> L-threonine [periplasm]

404. L-threonine reversible transport via proton symport, periplasmatic (THRt2rpp)
   H+ [periplasm] + L-threonine [periplasm] <=> H+ [cytosol] + L-threonine [cytosol]

405. Thymidine diffusion extracellular to periplasm (THYMDtex)
   Thymidine [extracellular space] <=> Thymidine [periplasm]

406. Thymidine Transport in via Proton Symport Reversible, periplasmatic (THMDt2rpp)
   H+ [periplasm] + Thymidine [periplasm] <=> H+ [cytosol] + Thymidine [cytosol]

407. Trimethylamine N-oxide diffusion extracellular to periplasm (TMAOtex)
   Trimethylamine N-oxide [extracellular space] <=> Trimethylamine N-oxide [periplasm]

408. trimethylamine diffusion extracellular to periplasm (TMAtex)
   trimethylamine [extracellular space] <=> trimethylamine [periplasm]

409. Trehalose diffusion extracellular to periplasm (TREtex)
   Trehalose [extracellular space] <=> Trehalose [periplasm]

410. trehalose transport via PEP:Pyr PTS, periplasmatic (TREptspp), EC 2.7.1.69
   Phosphoenolpyruvate [cytosol] + Trehalose [periplasm] => Pyruvate [cytosol] + alpha,alpha-Trehalose 6-phosphate [cytosol]

411. L-tryptophan diffusion extracellular to periplasm (TRP_Ltex)
   L-tryptophan [extracellular space] <=> L-tryptophan [periplasm]

412. L-tryptophan reversible transport via proton symport, periplasmatic (TRPt2rpp)
   H+ [periplasm] + L-tryptophan [periplasm] <=> H+ [cytosol] + L-tryptophan [cytosol]

413. thiosulfate(2-) diffusion extracellular to periplasm (TSULtex)
   thiosulfate(2-) [extracellular space] <=> thiosulfate(2-) [periplasm]

414. thiosulfate transport via ABC system, periplasmatic (TSULabcpp), EC 3.6.3.25
   ATP [cytosol] + H2O [cytosol] + thiosulfate(2-) [periplasm] => ADP [cytosol] + H+ [cytosol] + phosphate [cytosol] + thiosulfate(2-) [cytosol]

415. tetradecanoate (n-C14:0) diffusion extracellular to periplasm (TTDCAtex)
   tetradecanoate (n-C14:0) [extracellular space] <=> tetradecanoate (n-C14:0) [periplasm]

416. Tetradecanoate transport via proton symport, periplasmatic (TTDCAt2pp)
   H+ [periplasm] + tetradecanoate (n-C14:0) [periplasm] => H+ [cytosol] + tetradecanoate (n-C14:0) [cytosol]

417. L-tyrosine diffusion extracellular to periplasm (TYR_Ltex)
   L-tyrosine [extracellular space] <=> L-tyrosine [periplasm]

418. L-tyrosine reversible transport via proton symport, periplasmatic (TYRt2rpp)
   H+ [periplasm] + L-tyrosine [periplasm] <=> H+ [cytosol] + L-tyrosine [cytosol]

419. uracil diffusion extracellular to periplasm (URAtex)
   uracil [extracellular space] <=> uracil [periplasm]

420. uracil transport in via proton symport, periplasmatic (URAt2pp)
   H+ [periplasm] + uracil [periplasm] => H+ [cytosol] + uracil [cytosol]

421. Uridine diffusion extracellular to periplasm (URItex)
   Uridine [extracellular space] <=> Uridine [periplasm]

422. Uridine Transport in via Proton Symport Reversible, periplasmatic (URIt2rpp)
   H+ [periplasm] + Uridine [periplasm] <=> H+ [cytosol] + Uridine [cytosol]

423. L-valine diffusion extracellular to periplasm (VAL_Ltex)
   L-valine [extracellular space] <=> L-valine [periplasm]

424. L-valine transport via ABC system, periplasmatic (VALabcpp)
   ATP [cytosol] + H2O [cytosol] + L-valine [periplasm] => ADP [cytosol] + H+ [cytosol] + phosphate [cytosol] + L-valine [cytosol]

425. L-valine reversible transport via proton symport, periplasmatic (VALt2rpp)
   H+ [periplasm] + L-valine [periplasm] <=> H+ [cytosol] + L-valine [cytosol]

426. Xanthine diffusion extracellular to periplasm (XANtex)
   Xanthine [extracellular space] <=> Xanthine [periplasm]

427. xanthine transport in via proton symport, periplasmatic (XANt2pp)
   H+ [periplasm] + Xanthine [periplasm] => H+ [cytosol] + Xanthine [cytosol]

428. xanthosine diffusion extracellular to periplasm (XTSNtex)
   xanthosine [extracellular space] <=> xanthosine [periplasm]

429. Xanthosine transport via proton symport (periplasm), periplasmatic (XTSNt2rpp)
   H+ [periplasm] + xanthosine [periplasm] <=> H+ [cytosol] + xanthosine [cytosol]

430. aldehydo-D-xylose diffusion extracellular to periplasm (XYL_Dtex)
   aldehydo-D-xylose [extracellular space] <=> aldehydo-D-xylose [periplasm]

431. D-xylose transport via ABC system, periplasmatic (XYLabcpp)
   ATP [cytosol] + H2O [cytosol] + aldehydo-D-xylose [periplasm] => ADP [cytosol] + H+ [cytosol] + phosphate [cytosol] + aldehydo-D-xylose [cytosol]

432. D-Xylose Reversible Transport, periplasmatic (XYLtpp)
   aldehydo-D-xylose [periplasm] <=> aldehydo-D-xylose [cytosol]

433. Zinc diffusion extracellular to periplasm (ZN2tex)
   Zinc [extracellular space] <=> Zinc [periplasm]

434. zinc transport via ABC system, periplasmatic (ZNabcpp), EC 3.6.3.5
   ATP [cytosol] + H2O [cytosol] + Zinc [periplasm] => ADP [cytosol] + H+ [cytosol] + phosphate [cytosol] + Zinc [cytosol]